AGORA2 Acinetobacter baumannii Canada BC1: Folate metabolism
Organism: Acinetobacter baumannii Canada BC1
23 reactions and 20 genes.

1. 4-amino-4-deoxychorismate synthase (ADCS), EC 2.6.1.85
   chorismate + L-glutamine => 4-amino-4-deoxychorismate + L-glutamate  (cytosol)
   Genes: 903924.3.1789_21.peg or 903924.3.275_22.peg

2. 4-aminobenzoate synthase (ADCL), EC 4.1.3.38
   4-amino-4-deoxychorismate => 4-Aminobenzoate + H+ + Pyruvate  (cytosol)
   Genes: 903924.3.3408.peg

3. dihydropteroate synthase (DHPS), EC 2.5.1.15
   2-Amino-4-hydroxy-6-hydroxymethyl-7,8-dihydropteridine + 4-Aminobenzoate => Dihydropteroate + H2O  (cytosol)
   Genes: ACINCANBC1_RS11340

4. dihydrofolate synthase (DHFS), EC 6.3.2.12
   ATP + Dihydropteroate + L-glutamate => ADP + 7,8-Dihydrofolate + H+ + phosphate  (cytosol)
   Genes: 903924.3.1926_11_19.peg

5. dihydrofolate reductase (DHFOR2), EC 1.5.1.3
   7,8-Dihydrofolate + NADP+ <=> Folate + NADPH  (cytosol)
   Genes: ACINCANBC1_RS14715

6. Dihydrofolate Reductase (DHFR), EC 1.5.1.3
   7,8-Dihydrofolate + H+ + NADPH <=> NADP+ + 5,6,7,8-Tetrahydrofolate  (cytosol)
   Genes: 903924.3.1997_12.peg

7. TetrahydrofolateL-glutamate gamma-ligase (ADP-forming) (FPGS_tm), EC 6.3.2.17
   ATP + L-glutamate + 5,6,7,8-Tetrahydrofolate => ADP + H+ + phosphate + Tetrahydrofolyl-[Glu](2)  (cytosol)
   Genes: 903924.3.1926_11_19.peg

8. dihydropteroate synthase (FOLD3), EC 2.5.1.15
   2-Amino-4-hydroxy-6-hydroxymethyl-7,8-dihydropteridine diphosphate + 4-Aminobenzoate => Dihydropteroate + Diphosphate  (cytosol)
   Genes: 903924.3.1318.peg or 903924.3.460.peg

9. Folylpolyglutamate Synthetase (10Fthf) (FPGS7), EC 6.3.2.17
   10-Formyltetrahydrofolate + ATP + 4 L-glutamate => 10-formyltetrahydrofolate-[Glu](5) + ADP + 3 H2O + H+ + phosphate  (cytosol)
   Genes: ACINCANBC1_RS14355 and ACINCANBC1_RS14355

10. Meso-diaminopimelate D-dehydrogenase (DAPMDH), EC 1.4.1.16
   meso-2,6-Diaminoheptanedioate + H2O + NADP+ <=> H+ + L-2-Amino-6-oxopimelate + NADPH + Ammonium  (cytosol)
   Genes: 903924.3.3479.peg

11. Dihydroneopterin triphosphate pyrophosphatase (DNTPPA), EC 3.6.1.-
   7,8-dihydroneopterin 3-triphosphate(4-) + H2O => Dihydroneopterin monophosphate + H+ + Diphosphate  (cytosol)

12. Dihydroneopterin monophosphate dephosphorylase (DNMPPA), EC 3.6.1.-
   Dihydroneopterin monophosphate + H2O => Dihydroneopterin + phosphate  (cytosol)

13. dihydroneopterin aldolase (DHNPA), EC 4.1.2.25
   Dihydroneopterin => 2-Amino-4-hydroxy-6-hydroxymethyl-7,8-dihydropteridine + glycolaldehyde  (cytosol)
   Genes: 903924.3.3580_7.peg

14. 2-amino-4-hydroxy-6-hydroxymethyldihydropteridine diphosphokinase (HPPK), EC 2.7.6.3
   2-Amino-4-hydroxy-6-hydroxymethyl-7,8-dihydropteridine + ATP => 2-Amino-4-hydroxy-6-hydroxymethyl-7,8-dihydropteridine diphosphate + AMP + H+  (cytosol)
   Genes: 903924.3.105.peg or 903924.3.3579.peg

15. 5-Formethyltetrahydrofolate Cyclo-Ligase (FTHFCL), EC 6.3.3.2
   5-formyltetrahydrofolate(2-) + ATP => ADP + 5,10-Methenyltetrahydrofolate + phosphate  (cytosol)
   Genes: ACINCANBC1_RS19465

16. Methenyltetrahydrofolate Cyclohydrolase (MTHFC), EC 3.5.4.9
   H2O + 5,10-Methenyltetrahydrofolate <=> 10-Formyltetrahydrofolate + H+  (cytosol)
   Genes: ACINCANBC1_RS11305 and ACINCANBC1_RS11305

17. formyltetrahydrofolate deformylase (FTHFD), EC 3.5.1.10
   10-Formyltetrahydrofolate + H2O => Formate + H+ + 5,6,7,8-Tetrahydrofolate  (cytosol)
   Genes: ACINCANBC1_RS14745

18. Methylenetetrahydrofolate Dehydrogenase (NADP) (MTHFD), EC 1.5.1.5
   5,10-Methylenetetrahydrofolate + NADP+ <=> 5,10-Methenyltetrahydrofolate + NADPH  (cytosol)
   Genes: ACINCANBC1_RS11305 and ACINCANBC1_RS11305

19. methylenetetrahydrofolate reductase NADPH2 (METFR), EC 1.5.1.20
   5-Methyltetrahydrofolate + NADP+ <=> 2 H+ + 5,10-Methylenetetrahydrofolate + NADPH  (cytosol)
   Genes: ACINCANBC1_RS18125 or ACINCANBC1_RS06085

20. GTP 7, 8-8, 9-Dihydrolase (r0120), EC 3.5.4.16
   GTP + H2O => Formamidopyrimidine nucleoside triphosphate  (cytosol)
   Genes: ACINCANBC1_RS13720

21. Formamidopyrimidine Nucleoside Triphosphate 7, 8-8, 9-Dihydrolase (r0775), EC 3.5.4.16
   Formamidopyrimidine nucleoside triphosphate + H2O => 2,5-Diaminopyrimidine nucleoside triphosphate + Formate + H+  (cytosol)
   Genes: ACINCANBC1_RS13720

22. GTP 7, 8-8, 9-Dihydrolase (r0777), EC 3.5.4.16
   2,5-Diaminopyrimidine nucleoside triphosphate => 2,5-Diamino-6-(5-triphosphoryl-3,4-trihydroxy-2-oxopentyl)- amino-4-oxopyrimidine  (cytosol)
   Genes: ACINCANBC1_RS13720

23. 2-Amino-4-Hydroxy-6- (Erythro-1, 2, 3-Trihydroxypropyl) Dihydropteridine Triphosphate 7, 8-8, 9-Dihydrolase (r0708), EC 3.5.4.16
   7,8-dihydroneopterin 3-triphosphate(4-) + H2O => 2,5-Diamino-6-(5-triphosphoryl-3,4-trihydroxy-2-oxopentyl)- amino-4-oxopyrimidine  (cytosol)
   Genes: ACINCANBC1_RS13720

Genes: 903924.3.3408.peg, 903924.3.1789_21.peg, 903924.3.275_22.peg, 903924.3.3479.peg, ACINCANBC1_RS14715, 903924.3.1997_12.peg, 903924.3.1926_11_19.peg, 903924.3.3580_7.peg, ACINCANBC1_RS11340, 903924.3.1318.peg, 903924.3.460.peg, ACINCANBC1_RS14355, ACINCANBC1_RS19465, ACINCANBC1_RS14745, 903924.3.105.peg, 903924.3.3579.peg, ACINCANBC1_RS18125, ACINCANBC1_RS06085, ACINCANBC1_RS11305, ACINCANBC1_RS13720